One subsystem of AGORA2 Escherichia coli 93 001, a genome-scale metabolic model of Escherichia coli 93 001, version 2.01: 15 reactions and 22 genes.

1. 4-amino-5-hydroxymethyl-2-methylpyrimidine synthetase
   5-amino-1-(5-phospho-D-ribosyl)imidazole + H2O → 4-Amino-5-hydroxymethyl-2-methylpyrimidine + glycolaldehyde + 0.5 O2 + phosphate  (cytosol)
   Genes: EC93001_RS26685

2. hydroxymethylpyrimidine kinase (ATP), EC 2.7.1.49
   4-Amino-5-hydroxymethyl-2-methylpyrimidine + ATP → 4-Amino-2-methyl-5-phosphomethylpyrimidine + ADP + H+  (cytosol)
   Genes: EC93001_RS16175

3. phosphomethylpyrimidine kinase, EC 2.7.4.7
   4-Amino-2-methyl-5-phosphomethylpyrimidine + ATP → 2-Methyl-4-amino-5-hydroxymethylpyrimidine diphosphate + ADP  (cytosol)
   Genes: 1005481.3.2934_18.peg

4. thiamine-phosphate diphosphorylase, EC 2.5.1.3
   2-Methyl-4-amino-5-hydroxymethylpyrimidine diphosphate + 4-Methyl-5-(2-phosphoethyl)-thiazole + H+ → Diphosphate + Thiamin monophosphate  (cytosol)
   Genes: EC93001_RS26680

5. Thiamin Phosphatase, EC 3.1.3.1, 3.1.3.100, 3.1.3.2
   H2O + Thiamin monophosphate → phosphate + Thiamin  (cytosol)
   Genes: WP_001302045.1

6. thiamine kinase, EC 2.7.1.89
   ATP + Thiamin → ADP + H+ + Thiamin monophosphate  (cytosol)
   Genes: EC93001_RS08895 or WP_001116570.1

7. thiamine-phosphate kinase, EC 2.7.4.16
   ATP + Thiamin monophosphate → ADP + Thiamine diphosphate  (cytosol)
   Genes: EC93001_RS03725 or WP_000742111.1

8. Thiamine-phosphate diphosphorylase
   2-Methyl-4-amino-5-hydroxymethylpyrimidine diphosphate + 4-Methyl-5-[2-(phosphonooxy)ethyl]-1,3-thiazole-2-carboxylate + 2 H+ ⇌ CO2 + Diphosphate + Thiamin monophosphate  (cytosol)
   Genes: 1005481.3.4969_5.peg

9. thiaminase, EC 3.5.99.2
   H2O + Thiamin → 4-Amino-5-hydroxymethyl-2-methylpyrimidine + 4-Methyl-5-(2-hydroxyethyl)-thiazole + H+  (cytosol)
   Genes: WP_001237072.1 or EC93001_RS04980

10. hydroxyethylthiazole kinase, EC 2.7.1.50
   4-Methyl-5-(2-hydroxyethyl)-thiazole + ATP → 4-Methyl-5-(2-phosphoethyl)-thiazole + ADP + H+  (cytosol)
   Genes: EC93001_RS16180 or WP_001195634.1

11. 4-amino-2-methyl-5-phosphomethylpyrimidine synthetase
   5-amino-1-(5-phospho-D-ribosyl)imidazole + H2O + NAD+ → 4-Amino-2-methyl-5-phosphomethylpyrimidine + 2 Formate + 3 H+ + NADH  (cytosol)

12. 4-amino-2-methyl-5-phosphomethylpyrimidine synthetase
   5-amino-1-(5-phospho-D-ribosyl)imidazole + S-Adenosyl-L-methionine → 4-Amino-2-methyl-5-phosphomethylpyrimidine + carbon monoxide + 5-Deoxyadenosine + Formate + 2 H+ + L-methionine  (cytosol)
   Genes: 1005481.3.4970_16.peg

13. tRNA uracil 4-sulfurtransferase
   Adenylyl-[ThiS protein] + S-sulfanylcysteine-[IscS protein] + NADPH ⇌ AMP + HS-[IscS protein] + NADP+ + Thiocarboxy-[ThiS protein]  (cytosol)
   Genes: 1005481.3.709_15.peg

14. Thiazole synthase
   1-deoxy-D-xylulose 5-phosphate + Iminoglycine + Thiocarboxy-[ThiS protein] ⇌ 2-[(2R,5Z)-2-Carboxy-4-methylthiazol-5(2H)-ylidene]ethyl phosphate + 2 H2O + H+ + [ThiS protein]  (cytosol)
   Genes: 1005481.3.4966.peg

15. thiazole phosphate synthesis
   ATP + L-cysteine + 1-deoxy-D-xylulose 5-phosphate + L-tyrosine → 4-Hydroxy-benzyl alcohol + 4-Methyl-5-(2-phosphoethyl)-thiazole + L-alanine + AMP + CO2 + H2O + H+ + Diphosphate  (cytosol)
   Genes: unknown gene and EC93001_RS26675 and unknown gene and WP_000144581.1 and EC93001_RS26665 and (EC93001_RS26670 or WP_001166238.1)

Genes: EC93001_RS26685, 1005481.3.4970_16.peg, 1005481.3.4966.peg, EC93001_RS16180, WP_001195634.1, EC93001_RS16175, 1005481.3.2934_18.peg, 1005481.3.709_15.peg, WP_001302045.1, EC93001_RS26675, WP_000144581.1, EC93001_RS26665, EC93001_RS26670, WP_001166238.1, EC93001_RS08895, WP_001116570.1, WP_001237072.1, EC93001_RS04980, EC93001_RS03725, WP_000742111.1, EC93001_RS26680, 1005481.3.4969_5.peg

Subsystem: Thiamine metabolism